Reactions with no subsystem in Halanaerobium praevalens DSM 2228 (part 2 of 2)
Subsystem of KBase model GCF_000165465.1, a genome-scale metabolic model of Halanaerobium praevalens DSM 2228. It holds 219 reactions and 164 genes.

reaction | equation | compartment | EC | gene rule | PMID
rxn05368_c0: 8-methyl-3-oxo-decanoyl-ACP:NADP+ oxidoreductase | NADPH + H+ + 8-methyl-3-oxo-decanoyl-ACP <-> NADP + 8-methyl-3-hydroxy-decanoyl-ACP | cytosol | 1.1.1.0 | HPRAE_RS03985 | -
rxn05369_c0: 8-methyl-3-hydroxy-decanoyl-ACP hydro-lyase | 8-methyl-3-hydroxy-decanoyl-ACP -> H2O + 8-methyl-trans-dec-2-enoyl-ACP | cytosol | 4.2.1.0 | - | -
rxn05435_c0: 8-methyl-trans-dec-2-enoyl-ACP:NAD+ oxidoreductase (A-specific) | NADH + H+ + 8-methyl-trans-dec-2-enoyl-ACP -> NAD + 8-methyl-decanoyl-ACP | cytosol | 1.3.1.0 | - | -
rxn05371_c0: 8-methyl-decanoyl-ACP:malonyl-[acyl-carrier-protein] C-acyltransferase (decarboxylating) | Malonyl-acyl-carrierprotein- + 8-methyl-decanoyl-ACP -> CO2 + ACP + 10-methyl-3-oxo-dodecanoyl-ACP | cytosol | 2.3.1.0 | HPRAE_RS06445 and HPRAE_RS06435 | -
rxn05372_c0: 10-methyl-3-oxo-dodecanoyl-ACP:NADP+ oxidoreductase | NADPH + H+ + 10-methyl-3-oxo-dodecanoyl-ACP <-> NADP + 10-methyl-3-hydroxy-dodecanoyl-ACP | cytosol | 1.1.1.0 | HPRAE_RS03985 | -
rxn05373_c0: 10-methyl-3-hydroxy-dodecanoyl-ACP hydro-lyase | 10-methyl-3-hydroxy-dodecanoyl-ACP -> H2O + 10-methyl-trans-dodec-2-enoyl-ACP | cytosol | 4.2.1.0 | - | -
rxn05374_c0: 10-methyl-trans-dodec-2-enoyl-ACP:NADP+ oxidoreductase (A-specific) | NADPH + H+ + 10-methyl-trans-dodec-2-enoyl-ACP -> NADP + 10-methyl-dodecanoyl-ACP | cytosol | 1.3.1.0 | - | -
rxn05375_c0: 10-methyl-dodecanoyl-ACP:malonyl-[acyl-carrier-protein] C-acyltransferase (decarboxylating) | Malonyl-acyl-carrierprotein- + 10-methyl-dodecanoyl-ACP -> CO2 + ACP + 12-methyl-3-oxo-tetra-decanoyl-ACP | cytosol | 2.3.1.0 | HPRAE_RS06445 and HPRAE_RS06435 | -
rxn05376_c0: 12-methyl-3-oxo-tetra-decanoyl-ACP:NADP+ oxidoreductase | NADPH + H+ + 12-methyl-3-oxo-tetra-decanoyl-ACP <-> NADP + 12-methyl-3-hydroxy-tetra-decanoyl-ACP | cytosol | 1.1.1.0 | HPRAE_RS03985 | -
rxn05377_c0: 12-methyl-3-hydroxy-tetra-decanoyl-ACP hydro-lyase | 12-methyl-3-hydroxy-tetra-decanoyl-ACP -> H2O + 12-methyl-trans-tetra-dec-2-enoyl-ACP | cytosol | 4.2.1.0 | - | -
rxn05437_c0: 12-methyl-trans-tetra-dec-2-enoyl-ACP:NAD+ oxidoreductase (A-specific) | NADH + H+ + 12-methyl-trans-tetra-dec-2-enoyl-ACP -> NAD + 12-methyl-tetra-decanoyl-ACP | cytosol | 1.3.1.0 | - | -
rxn05379_c0: 12-methyl-tetra-decanoyl-ACP:malonyl-[acyl-carrier-protein] C-acyltransferase (decarboxylating) | Malonyl-acyl-carrierprotein- + 12-methyl-tetra-decanoyl-ACP -> CO2 + ACP + 14-methyl-3-oxo-hexa-decanoyl-ACP | cytosol | 2.3.1.0 | HPRAE_RS06445 and HPRAE_RS06435 | -
rxn05380_c0: 14-methyl-3-oxo-hexa-decanoyl-ACP:NADP+ oxidoreductase | NADPH + H+ + 14-methyl-3-oxo-hexa-decanoyl-ACP <-> NADP + 14-methyl-3-hydroxy-hexa-decanoyl-ACP | cytosol | 1.1.1.0 | HPRAE_RS03985 | -
rxn05381_c0: 14-methyl-3-hydroxy-hexa-decanoyl-ACP hydro-lyase | 14-methyl-3-hydroxy-hexa-decanoyl-ACP -> H2O + 14-methyl-trans-hexa-dec-2-enoyl-ACP | cytosol | 4.2.1.0 | - | -
rxn05382_c0: 14-methyl-trans-hexa-dec-2-enoyl-ACP:NADP+ oxidoreductase (A-specific) | NADPH + H+ + 14-methyl-trans-hexa-dec-2-enoyl-ACP -> NADP + 14-methyl-hexa-decanoyl-ACP | cytosol | 1.3.1.0 | - | -
rxn13783_c0: DNA replication | -> DNA replication | cytosol | - | HPRAE_RS10360 and HPRAE_RS10725 and HPRAE_RS03265 and HPRAE_RS10685 and HPRAE_RS00030 and HPRAE_RS03825 and HPRAE_RS05290 and HPRAE_RS04845 and HPRAE_RS09395 and HPRAE_RS00010 and HPRAE_RS04925 and HPRAE_RS04700 and HPRAE_RS00035 and HPRAE_RS10325 and HPRAE_RS00005 and HPRAE_RS03415 and HPRAE_RS04040 and HPRAE_RS08130 and HPRAE_RS08135 and HPRAE_RS05295 and HPRAE_RS04705 and HPRAE_RS08065 and HPRAE_RS04720 | -
rxn12008_c0: rxn12008 | Isopentenyldiphosphate + all-trans-Heptaprenyl diphosphate -> PPi + H+ + Farnesylfarnesylgeraniol | cytosol | 2.5.1.- | HPRAE_RS03190 | -
rxn12637_c0: aminopeptidase | H2O + gly-asp-L <-> Glycine + L-Aspartate | cytosol | 3.4.13.18 | HPRAE_RS08495 or HPRAE_RS04565 or (HPRAE_RS06970 and HPRAE_RS01805) | -
rxn12846_c0: Gly-Phe aminopeptidase | H2O + Gly-Phe <-> Glycine + L-Phenylalanine | cytosol | 3.4.11.2 | HPRAE_RS08495 or HPRAE_RS04565 or (HPRAE_RS06970 and HPRAE_RS01805) | -
rxn12641_c0: aminopeptidase | H2O + L-alanylglycine <-> Glycine + L-Alanine | cytosol | 3.4.13.18 | HPRAE_RS08495 or HPRAE_RS04565 or (HPRAE_RS06970 and HPRAE_RS01805) | -
rxn12847_c0: Gly-Try aminopeptidase | H2O + Gly-Tyr <-> Glycine + L-Tyrosine | cytosol | 3.4.11.2 | HPRAE_RS08495 or HPRAE_RS04565 or (HPRAE_RS06970 and HPRAE_RS01805) | -
rxn12646_c0: aminopeptidase | H2O + Gly-Gln <-> Glycine + L-Glutamine | cytosol | 3.4.13.18 | HPRAE_RS08495 or HPRAE_RS04565 or (HPRAE_RS06970 and HPRAE_RS01805) | -
rxn12844_c0: Gly-Cys aminopeptidase | H2O + Gly-Cys <-> Glycine + L-Cysteine | cytosol | 3.4.11.2 | HPRAE_RS08495 or HPRAE_RS04565 or (HPRAE_RS06970 and HPRAE_RS01805) | -
rxn12634_c0: methionyl aminopeptidase | H2O + gly-glu-L <-> L-Glutamate + Glycine | cytosol | - | HPRAE_RS08495 or HPRAE_RS04565 or (HPRAE_RS06970 and HPRAE_RS01805) | -
rxn01210_c0: 10-Formyltetrahydrofolate:L-glutamate ligase (ADP-forming) | ATP + L-Glutamate + 10-Formyltetrahydrofolate -> ADP + Phosphate + H+ + 10-Formyl-THF-L-glutamate | cytosol | 6.3.2.12, 6.3.2.17 | HPRAE_RS06405 | -
rxn12640_c0: methionyl aminopeptidase | H2O + ala-L-glu-L <-> L-Glutamate + L-Alanine | cytosol | - | HPRAE_RS08495 or HPRAE_RS04565 or (HPRAE_RS06970 and HPRAE_RS01805) | -
rxn02339_c0: 4-Hydroxy-L-glutamate:2-oxoglutarate aminotransferase | 2-Oxoglutarate + 4-Hydroxy-L-glutamate <-> L-Glutamate + 4-Hydroxy-2-oxoglutarate | cytosol | 2.6.1.23 | HPRAE_RS04600 and HPRAE_RS02150 and HPRAE_RS07685 and HPRAE_RS05050 and HPRAE_RS00785 | -
rxn12644_c0: methionyl aminopeptidase | H2O + ala-L-Thr-L <-> L-Alanine + L-Threonine | cytosol | - | HPRAE_RS08495 or HPRAE_RS04565 or (HPRAE_RS06970 and HPRAE_RS01805) | -
rxn12639_c0: aminopeptidase | H2O + Ala-Gln <-> L-Alanine + L-Glutamine | cytosol | 3.4.13.18 | HPRAE_RS08495 or HPRAE_RS04565 or (HPRAE_RS06970 and HPRAE_RS01805) | -
rxn12633_c0: aminopeptidase | H2O + ala-L-asp-L <-> L-Alanine + L-Aspartate | cytosol | 3.4.13.18 | HPRAE_RS08495 or HPRAE_RS04565 or (HPRAE_RS06970 and HPRAE_RS01805) | -
rxn12642_c0: aminopeptidase | H2O + Ala-His <-> L-Alanine + L-Histidine | cytosol | 3.4.13.18 | HPRAE_RS08495 or HPRAE_RS04565 or (HPRAE_RS06970 and HPRAE_RS01805) | -
rxn12636_c0: methionyl aminopeptidase | H2O + H+ + met-L-ala-L <-> L-Alanine + L-Methionine | cytosol | - | HPRAE_RS08495 or HPRAE_RS04565 or (HPRAE_RS06970 and HPRAE_RS01805) | -
rxn12635_c0: aminopeptidase | H2O + Gly-Met <-> Glycine + L-Methionine | cytosol | 3.4.13.18 | HPRAE_RS08495 or HPRAE_RS04565 or (HPRAE_RS06970 and HPRAE_RS01805) | -
rxn12845_c0: Gly-Leu aminopeptidase | H2O + Gly-Leu <-> Glycine + L-Leucine | cytosol | 3.4.11.2 | HPRAE_RS08495 or HPRAE_RS04565 or (HPRAE_RS06970 and HPRAE_RS01805) | -
rxn12645_c0: methionyl aminopeptidase | H2O + gly-asn-L <-> Glycine + L-Asparagine | cytosol | - | HPRAE_RS08495 or HPRAE_RS04565 or (HPRAE_RS06970 and HPRAE_RS01805) | -
rxn11258_c0: para-aminobenzoate synthetase component II | L-Glutamine + Chorismate -> Pyruvate + L-Glutamate + H+ + ABEE | cytosol | - | - | -
rxn05938_c0: pyruvate ferredoxin oxidoreductase | CO2 + Acetyl-CoA + H+ + Reducedferredoxin <-> CoA + Pyruvate + Oxidizedferredoxin | cytosol | 1.2.7.1 | HPRAE_RS00415 or HPRAE_RS00430 or HPRAE_RS00425 or HPRAE_RS00420 or HPRAE_RS10625 | -
rxn05413_c0: 4-methyl-pentanoyl-ACP:malonyl-[acyl-carrier-protein] C-acyltransferase (decarboxylating) | Malonyl-acyl-carrierprotein- + 4-methyl-pentanoyl-ACP -> CO2 + ACP + 6-methyl-3-oxo-heptanoyl-ACP | cytosol | 2.3.1.0 | HPRAE_RS06445 and HPRAE_RS06435 | -
rxn05414_c0: 6-methyl-3-oxo-heptanoyl-ACP:NADP+ oxidoreductase | NADPH + H+ + 6-methyl-3-oxo-heptanoyl-ACP <-> NADP + 6-methyl-3-hydroxy-heptanoyl-ACP | cytosol | 1.1.1.0 | HPRAE_RS03985 | -
rxn10060_c0: NAD kinase (dTTP) | NAD + TTP <-> NADP + H+ + dTDP | cytosol | 2.7.1.23 | HPRAE_RS04645 | -
rxn10307_c0: palmitoyl-lipoteichoic acid synthesis (n=24), linked, N-acetylglucosamine substituted | 24 UDP-N-acetylglucosamine + Palmitoyllipoteichoic acid (n=24), linked, unsubstituted <-> 24 UDP + Palmitoyllipoteichoic acid (n=24), linked, N-acetyl-D-glucosamine | cytosol | 2.7.8.- | HPRAE_RS10105 | -
rxn12638_c0: methionyl aminopeptidase | H2O + gly-pro-L -> Glycine + L-Proline | cytosol | - | HPRAE_RS08495 or HPRAE_RS04565 or (HPRAE_RS06970 and HPRAE_RS01805) | -
rxn02268_c0: (S)-2-methylbutanoyl-CoA:oxygen 2,3-oxidoreductase | O2 + 2 2-Methylbutyryl-CoA <-> 2 H2O + 2 Tiglyl-CoA | cytosol | 1.3.99.2 | HPRAE_RS00595 and HPRAE_RS07910 | -
rxn05248_c0: FACOAL150(anteiso) | ATP + CoA + fa4 -> PPi + AMP + fa4coa | cytosol | 6.2.1.3 | HPRAE_RS07365 | -
rxn05417_c0: 6-methyl-heptanoyl-ACP:malonyl-[acyl-carrier-protein] C-acyltransferase (decarboxylating) | Malonyl-acyl-carrierprotein- + 6-methyl-heptanoyl-ACP -> CO2 + ACP + 8-methyl-3-oxo-nonanoyl-ACP | cytosol | 2.3.1.0 | HPRAE_RS06445 and HPRAE_RS06435 | -
rxn05418_c0: 8-methyl-3-oxo-nonanoyl-ACP:NADP+ oxidoreductase | NADPH + H+ + 8-methyl-3-oxo-nonanoyl-ACP <-> NADP + 8-methyl-3-hydroxy-nonanoyl-ACP | cytosol | 1.1.1.0 | HPRAE_RS03985 | -
rxn10314_c0: anteisopentadecanoyl-lipoteichoic acid synthesis (n=24), linked, N-acetylglucosamine substituted | 24 UDP-N-acetylglucosamine + Anteisopentadecanoyllipoteichoic acid (n=24), linked, unsubstituted <-> 24 UDP + Anteisopentadecanoyllipoteichoic acid (n=24), linked, N-acetyl-D-glucosamine | cytosol | 2.7.8.- | HPRAE_RS10105 | -
rxn05229_c0: NCAIR synthetase and NCAIR mutase | ATP + H2CO3 + AIR -> ADP + Phosphate + H+ + 5'-Phosphoribosyl-4-carboxy-5-aminoimidazole | cytosol | - | HPRAE_RS00795 and HPRAE_RS00800 | -
rxn09997_c0: 4-amino-5-hydroxymethyl-2-methylpyrimidine synthetase | H2O + AIR <-> 0.5 O2 + Phosphate + H+ + Glycolaldehyde + Toxopyrimidine | cytosol | - | HPRAE_RS02215 | -
rxn01072_c0: Ethanolamine:oxygen oxidoreductase (deaminating) | NH3 + H2O2 + Glycolaldehyde -> H2O + O2 + Aminoethanol | cytosol | 1.4.3.8 | - | -
rxn06673_c0: Acetyl-CoA:carbon-dioxide ligase (ADP-forming) | Acetyl-CoA + Carboxybiotin-carboxyl-carrier protein -> Malonyl-CoA + Holo-[carboxylase] | cytosol | 6.4.1.2 | HPRAE_RS09260 | -
rxn09562_c0: guanylate kinase (GMP:dATP) | H+ + dATP + GMP <-> GDP + dADP | cytosol | - | HPRAE_RS03785 | -
rxn13784_c0: RNA transcription | -> RNA transcription | cytosol | - | HPRAE_RS03420 and HPRAE_RS04760 and HPRAE_RS04130 and HPRAE_RS04935 and HPRAE_RS03995 and HPRAE_RS08635 and HPRAE_RS10805 and HPRAE_RS03560 and HPRAE_RS05715 and HPRAE_RS08465 and HPRAE_RS08640 | -
rxn12643_c0: aminopeptidase | H2O + Ala-Leu -> L-Alanine + L-Leucine | cytosol | 3.4.13.18 | HPRAE_RS08495 or HPRAE_RS04565 or (HPRAE_RS06970 and HPRAE_RS01805) | -
rxn05251_c0: FACOAL170(anteiso) | ATP + CoA + fa12 -> PPi + AMP + fa12coa | cytosol | 6.2.1.3 | HPRAE_RS07365 | -
rxn13782_c0: Protein biosynthesis | -> Protein biosynthesis | cytosol | - | HPRAE_RS08430 and HPRAE_RS08435 and HPRAE_RS08480 and HPRAE_RS03270 and HPRAE_RS08530 and HPRAE_RS08485 and HPRAE_RS08595 and HPRAE_RS06290 and HPRAE_RS04970 and HPRAE_RS08460 and HPRAE_RS08525 and HPRAE_RS04220 and HPRAE_RS03400 and HPRAE_RS04770 and HPRAE_RS10730 and HPRAE_RS08700 and HPRAE_RS08125 and HPRAE_RS08645 and HPRAE_RS03530 and HPRAE_RS10280 and HPRAE_RS08580 and HPRAE_RS08575 and HPRAE_RS08560 and HPRAE_RS08510 and HPRAE_RS03525 and HPRAE_RS08620 and HPRAE_RS04745 and HPRAE_RS04245 and HPRAE_RS10175 and HPRAE_RS04250 and HPRAE_RS08600 and HPRAE_RS08780 and HPRAE_RS06285 and HPRAE_RS08115 and HPRAE_RS08470 and HPRAE_RS08550 and HPRAE_RS08705 and HPRAE_RS08675 and HPRAE_RS10545 and HPRAE_RS03970 and HPRAE_RS06455 and HPRAE_RS04285 and HPRAE_RS03885 and HPRAE_RS04235 and HPRAE_RS08515 and HPRAE_RS04230 and HPRAE_RS08565 and HPRAE_RS08605 and HPRAE_RS08625 and HPRAE_RS08540 and HPRAE_RS08555 and HPRAE_RS05015 and HPRAE_RS10300 and HPRAE_RS03835 and HPRAE_RS08520 and HPRAE_RS10140 and HPRAE_RS10710 and HPRAE_RS06860 and HPRAE_RS03740 and HPRAE_RS03395 and HPRAE_RS08570 and HPRAE_RS03630 and HPRAE_RS08585 and HPRAE_RS08845 and HPRAE_RS00135 and HPRAE_RS08545 and HPRAE_RS08650 and HPRAE_RS08120 and HPRAE_RS04280 and HPRAE_RS08535 and HPRAE_RS08475 and HPRAE_RS08590 and HPRAE_RS10720 and HPRAE_RS04865 and HPRAE_RS08655 | -
rxn05429_c0: 12-methyl-tridecanoyl-ACP:malonyl-[acyl-carrier-protein] C-acyltransferase (decarboxylating) | Malonyl-acyl-carrierprotein- + 12-methyl-tridecanoyl-ACP -> CO2 + ACP + 14-methyl-3-oxo-pentadecanoyl-ACP | cytosol | 2.3.1.0 | HPRAE_RS06445 and HPRAE_RS06435 | -
rxn05430_c0: 14-methyl-3-oxo-pentadecanoyl-ACP:NADP+ oxidoreductase | NADPH + H+ + 14-methyl-3-oxo-pentadecanoyl-ACP <-> NADP + 14-methyl-3-hydroxy-pentadecanoyl-ACP | cytosol | 1.1.1.0 | HPRAE_RS03985 | -
rxn00547_c0: ATP:D-fructose 6-phosphotransferase | ATP + D-Fructose <-> ADP + H+ + D-fructose-6-phosphate | cytosol | 2.7.1.1, 2.7.1.4 | HPRAE_RS02495 | -
rxn00559_c0: D-mannose-6-phosphate aldose-ketose-isomerase | D-mannose-6-phosphate <-> D-fructose-6-phosphate | cytosol | 5.3.1.8 | HPRAE_RS02405 | -
rxn00558_c0: D-glucose-6-phosphate aldose-ketose-isomerase | D-glucose-6-phosphate <-> D-fructose-6-phosphate | cytosol | 5.3.1.9 | HPRAE_RS01260 | -
rxn05460_c0: 3-Oxooctodecanoyl-ACP:malonyl-[acyl-carrier-protein] C-acyltransferase (decarboxylating) | hexadecanoyl-acp + Malonyl-acyl-carrierprotein- -> CO2 + ACP + 3-Oxooctodecanoyl-ACP | cytosol | 2.3.1.0 | HPRAE_RS06445 and HPRAE_RS06435 | -
rxn05461_c0: 3-Hydroxyoctodecanoyl-ACP:NADP+ oxidoreductase | NADPH + H+ + 3-Oxooctodecanoyl-ACP <-> NADP + 3-Hydroxyoctodecanoyl-ACP | cytosol | 1.1.1.0 | HPRAE_RS03985 | -
rxn10313_c0: isopentadecanoyl-lipoteichoic acid synthesis (n=24), linked, N-acetylglucosamine substituted | 24 UDP-N-acetylglucosamine + Isopentadecanoyllipoteichoic acid (n=24), linked, unsubstituted <-> 24 UDP + Isopentadecanoyllipoteichoic acid (n=24), linked, N-acetyl-D-glucosamine | cytosol | 2.7.8.- | HPRAE_RS10105 | -
rxn04132_c0: rxn04132 | H2O + 5-Hydroxyisourate -> CO2 + H+ + (R)-Allantoin | cytosol | - | - | -
rxn05247_c0: FACOAL140(ISO) | ATP + CoA + fa1 -> PPi + AMP + fa1coa | cytosol | 6.2.1.3 | HPRAE_RS07365 | -
rxn09978_c0: beta-glucosidase (methyl-alpha-D-glucoside) | H2O + alpha-Methyl-D-glucoside <-> D-Glucose + Methanol | cytosol | 3.2.1.21 | HPRAE_RS00550 and HPRAE_RS00560 | -
rxn09979_c0: beta-glucosidase | H2O + beta-Methylglucoside <-> D-Glucose + Methanol | cytosol | 3.2.1.21 | HPRAE_RS00550 and HPRAE_RS00560 | -
rxn00743_c0: Glycerone phosphate phosphohydrolase (alkaline optimum) | H2O + Glycerone-phosphate -> Phosphate + Glycerone | cytosol | 3.1.3.1, 3.1.3.2 | HPRAE_RS02020 and HPRAE_RS02035 | -
rxn10202_c0: glycerol-3-phosphate: acyl-coa acyltransferase (16:0) | H+ + Glycerol-3-phosphate + Palmitoyl-CoA -> CoA + 1-hexadecanoyl-sn-glycerol 3-phosphate | cytosol | 2.3.1.15 | HPRAE_RS04030 and HPRAE_RS03975 | -
rxn10211_c0: palmitoyl-1-acylglycerol-3-phosphate O-acyltransferase | Palmitoyl-CoA + 1-hexadecanoyl-sn-glycerol 3-phosphate -> CoA + 1,2-dihexadecanoyl-sn-glycerol 3-phosphate | cytosol | 2.3.1.51 | HPRAE_RS04010 | -
rxn05252_c0: FACOAL170(ISO) | ATP + CoA + fa11 -> PPi + AMP + fa11coa | cytosol | 6.2.1.3 | HPRAE_RS07365 | -
rxn05249_c0: FACOAL150(ISO) | ATP + CoA + fa3 -> PPi + AMP + fa3coa | cytosol | 6.2.1.3 | HPRAE_RS07365 | -
rxn01241_c0: Dihydrolipoamide:NAD+ oxidoreductase | NAD + Dihydrolipoamide <-> NADH + H+ + Lipoamide | cytosol | 1.8.1.4 | HPRAE_RS05785 and HPRAE_RS05165 and HPRAE_RS09550 | -
rxn10315_c0: isohexadecanoyl-lipoteichoic acid synthesis (n=24), linked, N-acetylglucosamine substituted | 24 UDP-N-acetylglucosamine + Isohexadecanoyllipoteichoic acid (n=24), linked, unsubstituted <-> 24 UDP + Isohexadecanoyllipoteichoic acid (n=24), linked, N-acetyl-D-glucosamine | cytosol | 2.7.8.- | HPRAE_RS10105 | -
rxn05740_c0: 1,4-alpha-glucan-branching enzyme | Phosphate + Glycogen <-> Glucose-1-phosphate + glycogen(n-1) | cytosol | - | HPRAE_RS02485 | -
rxn04133_c0: rxn04133 | H2O + 5-Hydroxyisourate -> CO2 + H+ + Allantoin | cytosol | - | - | -
rxn05421_c0: 8-methyl-nonanoyl-ACP:malonyl-[acyl-carrier-protein] C-acyltransferase (decarboxylating) | Malonyl-acyl-carrierprotein- + 8-methyl-nonanoyl-ACP -> CO2 + ACP + 10-methyl-3-oxo-undecanoyl-ACP | cytosol | 2.3.1.0 | HPRAE_RS06445 and HPRAE_RS06435 | -
rxn05422_c0: 10-methyl-3-oxo-undecanoyl-ACP:NADP+ oxidoreductase | NADPH + H+ + 10-methyl-3-oxo-undecanoyl-ACP <-> NADP + 10-methyl-3-hydroxy-undecanoyl-ACP | cytosol | 1.1.1.0 | HPRAE_RS03985 | -
rxn10308_c0: myristoyl-lipoteichoic acid synthesis (n=24), linked, N-acetylglucosamine substituted | 24 UDP-N-acetylglucosamine + Myristoyllipoteichoic acid (n=24), linked, unsubstituted <-> 24 UDP + Myristoyllipoteichoic acid (n=24), linked, N-acetyl-D-glucosamine | cytosol | 2.7.8.- | HPRAE_RS10105 | -
rxn10312_c0: isotetradecanoyl-lipoteichoic acid synthesis (n=24), linked, N-acetylglucosamine substituted | 24 UDP-N-acetylglucosamine + Isotetradecanoyllipoteichoic acid (n=24), linked, unsubstituted <-> 24 UDP + Isotetradecanoyllipoteichoic acid (n=24), linked, N-acetyl-D-glucosamine | cytosol | 2.7.8.- | HPRAE_RS10105 | -
rxn05425_c0: 10-methyl-undecanoyl-ACP:malonyl-[acyl-carrier-protein] C-acyltransferase (decarboxylating) | Malonyl-acyl-carrierprotein- + 10-methyl-undecanoyl-ACP -> CO2 + ACP + 12-methyl-3-oxo-tridecanoyl-ACP | cytosol | 2.3.1.0 | HPRAE_RS06445 and HPRAE_RS06435 | -
rxn05426_c0: 12-methyl-3-oxo-tridecanoyl-ACP:NADP+ oxidoreductase | NADPH + H+ + 12-methyl-3-oxo-tridecanoyl-ACP <-> NADP + 12-methyl-3-hydroxy-tridecanoyl-ACP | cytosol | 1.1.1.0 | HPRAE_RS03985 | -
rxn10283_c0: isoheptadecanoyl-UDP-glucosyltransferase (monoglucosyl) | UDP-glucose + 1,2-Diisoheptadecanoyl-sn-glycerol -> UDP + Monoglucosyl-1,2 diisoheptadecanoylglycerol | cytosol | - | - | -
rxn10274_c0: isoheptadecanoyl-UDP-glucosyltransferase (diglucosyl) | UDP-glucose + Monoglucosyl-1,2 diisoheptadecanoylglycerol -> UDP + Diglucosyl-1,2 diisoheptadecanoylglycerol | cytosol | - | - | -
rxn10292_c0: isoheptadecanoyl-lipoteichoic acid synthesis (n=24), linked, unsubstituted | 24 CDPglycerol + Diglucosyl-1,2 diisoheptadecanoylglycerol -> 24 CMP + 24 H+ + Isoheptadecanoyllipoteichoic acid (n=24), linked, unsubstituted | cytosol | 2.7.8.12 | - | -
rxn10310_c0: isoheptadecanoyl-lipoteichoic acid synthesis (n=24), linked, N-acetylglucosamine substituted | 24 UDP-N-acetylglucosamine + Isoheptadecanoyllipoteichoic acid (n=24), linked, unsubstituted <-> 24 UDP + Isoheptadecanoyllipoteichoic acid (n=24), linked, N-acetyl-D-glucosamine | cytosol | 2.7.8.- | HPRAE_RS10105 | -
rxn10301_c0: isoheptadecanoyl-lipoteichoic acid synthesis (n=24), linked, glucose substituted | 24 UDP-glucose + Isoheptadecanoyllipoteichoic acid (n=24), linked, unsubstituted -> 24 UDP + Isoheptadecanoyllipoteichoic acid (n=24), linked, glucose substituted | cytosol | 2.4.1.52 | - | -
rxn10319_c0: isoheptadecanoyl-lipoteichoic acid synthesis (n=24), unlinked, D-alanine substituted | 24 ATP + 24 D-Alanine + Isoheptadecanoyllipoteichoic acid (n=24), linked, unsubstituted -> 24 PPi + 24 AMP + 48 H+ + Isoheptadecanoyllipoteichoic acid (n=24), linked, D-alanine substituted | cytosol | - | - | -
rxn00877_c0: 2-Methylpropanoyl-CoA CoA-carbonylmutase | Butyryl-CoA -> Isobutyryl-CoA | cytosol | 5.4.99.13 | - | -
rxn01923_c0: 2-Methylpropanoyl-CoA:oxygen 2,3-oxidoreductase | O2 + 2 Isobutyryl-CoA -> 2 H2O + 2 Methacrylyl-CoA | cytosol | 1.3.99.2 | HPRAE_RS00595 and HPRAE_RS07910 | -
rxn12239_c0: 4-hydroxy-benzyl-alcohol dehydrogenase | NAD + 4-Hydroxy-benzylalcohol -> NADH + H+ + p-Hydroxybenzaldehyde | cytosol | - | - | -
rxn10282_c0: stearoyl-UDP-glucosyltransferase (monoglucosyl) | UDP-glucose + 1,2-Diacyl-sn-glycerol dioctadecanoyl -> UDP + Monoglucosyl-1,2 distearoylglycerol | cytosol | - | - | -
rxn10273_c0: stearoyl-UDP-glucosyltransferase (diglucosyl) | UDP-glucose + Monoglucosyl-1,2 distearoylglycerol -> UDP + Diglucosyl-1,2 distearoylglycerol | cytosol | - | - | -
rxn10291_c0: stearoyl-lipoteichoic acid synthesis (n=24), linked, unsubstituted | 24 CDPglycerol + Diglucosyl-1,2 distearoylglycerol -> 24 CMP + 24 H+ + Stearoyllipoteichoic acid (n=24), linked, unsubstituted | cytosol | 2.7.8.12 | - | -
rxn10309_c0: stearoyl-lipoteichoic acid synthesis (n=24), linked, N-acetylglucosamine substituted | 24 UDP-N-acetylglucosamine + Stearoyllipoteichoic acid (n=24), linked, unsubstituted <-> 24 UDP + Stearoyllipoteichoic acid (n=24), linked, N-acetyl-D-glucosamine | cytosol | 2.7.8.- | HPRAE_RS10105 | -
rxn10318_c0: stearoyl-lipoteichoic acid synthesis (n=24), unlinked, D-alanine substituted | 24 ATP + 24 D-Alanine + Stearoyllipoteichoic acid (n=24), linked, unsubstituted -> 24 PPi + 24 AMP + 48 H+ + Stearoyllipoteichoic acid (n=24), linked, D-alanine substituted | cytosol | - | - | -
rxn10300_c0: stearoyl-lipoteichoic acid synthesis (n=24), linked, glucose substituted | 24 UDP-glucose + Stearoyllipoteichoic acid (n=24), linked, unsubstituted -> 24 UDP + Stearoyllipoteichoic acid (n=24), linked, glucose substituted | cytosol | 2.4.1.52 | - | -
rxn12224_c0: 2-octaprenyl-6-methoxyphenol hydroxylase | O2 + 2-Octaprenyl-6-methoxyphenol -> H2O + 2-Octaprenyl-6-methoxy-1,4-benzoquinone | cytosol | - | - | -
rxn10192_c0: CDP-glycerol:poly(glycerophosphate) glycerophosphotransferase | 45 CDPglycerol + N-Acetyl-beta-D-mannosaminyl-1,4-N-acetyl-D- glucosaminyldiphosphoundecaprenol -> 45 CMP + 45 H+ + Prenol-45n teichoic acid | cytosol | 2.7.8.12 | - | -
rxn10191_c0: D-alanine-poly(phosphoribitol) ligase | 45 ATP + 45 D-Alanine + Prenol-45n teichoic acid -> 45 PPi + 45 AMP + 90 H+ + Prenol-45n teichoic acid-alanine substituted | cytosol | 6.1.1.13 | - | -
rxn10193_c0: Poly(glycerol-phosphate) alpha-glucosyltransferase | 45 UDP-glucose + Prenol-45n teichoic acid -> 45 UDP + Prenol-45n teichoic acid-glucose substituted | cytosol | 2.4.1.52 | - | -
rxn04675_c0: menaquinone biosynthesis protein-related | 2-Oxoglutarate + H+ + Isochorismate -> CO2 + Pyruvate + SHCHC | cytosol | 2.5.1.64, 4.1.1.71, 4.1.3.- | - | -
rxn12225_c0: 2-octaprenylphenol hydroxylase | O2 + 2 2-Octaprenylphenol -> 2 2-Octaprenyl-6-hydroxyphenol | cytosol | - | - | -
rxn10197_c0: TECA4S | H2O + 30 UDP-glucose + 30 UDP-N-acetyl-D-galactosamine -> 30 UDP + 30 H+ + 30 UMP + tcam | cytosol | - | - | -
rxn10284_c0: anteisoheptadecanoyl-UDP-glucosyltransferase (monoglucosyl) | UDP-glucose + 1,2-Dianteisoheptadecanoyl-sn-glycerol -> UDP + Monoglucosyl-1,2 dianteisoheptadecanoylglycerol | cytosol | - | - | -
rxn10275_c0: anteisoheptadecanoyl-UDP-glucosyltransferase (diglucosyl) | UDP-glucose + Monoglucosyl-1,2 dianteisoheptadecanoylglycerol -> UDP + Diglucosyl-1,2 dianteisoheptadecanoylglycerol | cytosol | - | - | -
rxn10293_c0: anteisoheptadecanoyl-lipoteichoic acid synthesis (n=24), linked, unsubstituted | 24 CDPglycerol + Diglucosyl-1,2 dianteisoheptadecanoylglycerol -> 24 CMP + 24 H+ + Anteisoheptadecanoyllipoteichoic acid (n=24), linked, unsubstituted | cytosol | 2.7.8.12 | - | -
rxn10311_c0: anteisoheptadecanoyl-lipoteichoic acid synthesis (n=24), linked, N-acetylglucosamine substituted | 24 UDP-N-acetylglucosamine + Anteisoheptadecanoyllipoteichoic acid (n=24), linked, unsubstituted <-> 24 UDP + Anteisoheptadecanoyllipoteichoic acid (n=24), linked, N-acetyl-D-glucosamine | cytosol | 2.7.8.- | HPRAE_RS10105 | -
rxn10320_c0: anteisoheptadecanoyl-lipoteichoic acid synthesis (n=24), unlinked, D-alanine substituted | 24 ATP + 24 D-Alanine + Anteisoheptadecanoyllipoteichoic acid (n=24), linked, unsubstituted -> 24 PPi + 24 AMP + 48 H+ + Anteisoheptadecanoyllipoteichoic acid (n=24), linked, D-alanine substituted | cytosol | - | - | -
rxn10302_c0: anteisoheptadecanoyl-lipoteichoic acid synthesis (n=24), linked, glucose substituted | 24 UDP-glucose + Anteisoheptadecanoyllipoteichoic acid (n=24), linked, unsubstituted -> 24 UDP + Anteisoheptadecanoyllipoteichoic acid (n=24), linked, glucose substituted | cytosol | 2.4.1.52 | - | -
rxn07438_c0: peptide-methionine:thioredoxin-disulfide S-oxidoreductase | H2O + trdox + Peptide-L-methionine <-> trdrd + Peptide-L-methionine (R)-S-oxide | cytosol | 1.8.4.12 | HPRAE_RS06195 | -
rxn09296_c0: hydrogen peroxide reductase (thioredoxin) | H2O2 + trdrd -> 2 H2O + trdox | cytosol | 1.11.1.- | HPRAE_RS02270 and HPRAE_RS10190 and HPRAE_RS00740 | -
rxn00125_c0: S-Adenosyl-L-methionine hydrolase | H+ + 5-Methylthioadenosine + L-Homoserine -> H2O + S-Adenosyl-L-methionine | cytosol | 3.3.1.2 | - | -
rxn13085_c0: Spermidine synthase | S-Adenosyl-L-methionine + Putrescine -> CO2 + 5-Methylthioadenosine + Spermidine | cytosol | - | - | -